Metabolic pathways - Glutamicibacter sp. ZJUTW (part 7 of 7)
KEGG pathway glu01100
Organism: Glutamicibacter sp. ZJUTW (Prokaryotes > Bacteria > Actinomycetota > Glutamicibacter)
Derived from the reference map by orthology, which does not show that the pathway is active here.

[Further reactions]
  N-Methylputrescine <=> 1-Methylpyrrolinium. N-Methylputrescine + Oxygen + H+ <=> 1-Methylpyrrolinium + Hydrogen peroxide + Ammonia (R04027, EC 1.4.3.21). Catalysed by primary-amine oxidase: F0M17_12785.
  Putrescine <=> 4-Aminobutyraldehyde. Putrescine + Pyruvate <=> 4-Aminobutyraldehyde + L-Alanine (R08714, EC 2.6.1.113). Catalysed by putrescine---pyruvate transaminase: F0M17_16025.
  3,4-Dihydroxymandelaldehyde <=> 3,4-Dihydroxyphenylethyleneglycol. 3,4-Dihydroxyphenylethyleneglycol + NAD+ <=> 3,4-Dihydroxymandelaldehyde + NADH + H+ (R04880, EC 1.1.1.1). Catalysed by alcohol dehydrogenase, propanol-preferring: adhP.
  Creatine <=> Sarcosine. Creatine + H2O <=> Sarcosine + Urea (R01566, EC 3.5.3.3). Catalysed by creatinase: F0M17_13405.
  Creatinine <=> Creatine. Creatinine + H2O <=> Creatine (R01884, EC 3.5.2.10). Catalysed by creatinine amidohydrolase: F0M17_13395.
  Creatinine <=> N-Methylhydantoin. Creatinine + H2O <=> N-Methylhydantoin + Ammonia (R02922, EC 3.5.4.21). Catalysed by cytosine/creatinine deaminase: F0M17_13390.
  L-Glutamate 5-semialdehyde <=> L-Glutamate. L-Glutamate 5-semialdehyde + NAD+ + H2O <=> L-Glutamate + NADH + H+ (R00245, EC 1.2.1.88). Catalysed by RHH-type transcriptional regulator, proline utilization regulon repressor / proline dehydrogenase / delta 1-pyrroline-5-carboxylate dehydrogenase: F0M17_13215.
  D-Galactose <=> D-Tagatose (R13545, EC 5.3.1.4). Catalysed by L-arabinose isomerase: araA.
  UDP-L-arabinose <=> UDP-L-arabinofuranose (R09009, EC 5.4.99.9). Catalysed by UDP-galactopyranose mutase: glf.
  sn-Glycerol 3-phosphate <=> Glycerol. sn-Glycerol 3-phosphate + H2O <=> Glycerol + Orthophosphate (R00841, EC 3.1.3.21). Catalysed by glycerol-1-phosphatase: F0M17_05760.
  sn-Glycerol 3-phosphate <=> Glycerone phosphate. sn-Glycerol 3-phosphate + NAD+ <=> Glycerone phosphate + NADH + H+ (R00842, EC 1.1.1.94). Catalysed by glycerol-3-phosphate dehydrogenase (NAD(P)+): F0M17_07300.
  sn-Glycerol 3-phosphate <=> Glycerone phosphate. sn-Glycerol 3-phosphate + NADP+ <=> Glycerone phosphate + NADPH + H+ (R00844, EC 1.1.1.94). Catalysed by glycerol-3-phosphate dehydrogenase (NAD(P)+): F0M17_07300.
  sn-Glycerol 3-phosphate <=> Glycerol. ATP + Glycerol <=> ADP + sn-Glycerol 3-phosphate (R00847, EC 2.7.1.30). Catalysed by glycerol kinase: glpK (F0M17_08560).
  sn-Glycerol 3-phosphate <=> Glycerone phosphate. sn-Glycerol 3-phosphate + FAD <=> Glycerone phosphate + FADH2 (R00848, EC 1.1.5.3). Catalysed by glycerol-3-phosphate dehydrogenase: F0M17_08570.
  1,2-Diacyl-sn-glycerol <=> Phosphatidate. ATP + 1,2-Diacyl-sn-glycerol <=> ADP + Phosphatidate (R02240, EC 2.7.1.107). Catalysed by diacylglycerol kinase (ATP): F0M17_10610.
  1,2-Diacyl-sn-glycerol <=> 1,2-Diacyl-3-alpha-D-glucosyl-sn-glycerol. UDP-glucose + 1,2-Diacyl-sn-glycerol <=> UDP + 1,2-Diacyl-3-alpha-D-glucosyl-sn-glycerol (R10850, EC 2.4.1.337). Catalysed by 1,2-diacylglycerol 3-alpha-glucosyltransferase: F0M17_04765.
  N-Acetyl-D-glucosamine 6-phosphate <=> D-Glucosamine 6-phosphate. N-Acetyl-D-glucosamine 6-phosphate + H2O <=> D-Glucosamine 6-phosphate + Acetate (R02059, EC 3.5.1.25). Catalysed by N-acetylglucosamine-6-phosphate deacetylase: nagA (F0M17_06335).
  N-Acetyl-D-glucosamine 6-phosphate <=> N-Acetyl-D-mannosamine 6-phosphate (R02087, EC 5.1.3.9). Catalysed by N-acylglucosamine-6-phosphate 2-epimerase: F0M17_08075.
  cis-4-Hydroxy-D-proline <=> 1-Pyrroline-4-hydroxy-2-carboxylate. cis-4-Hydroxy-D-proline + Oxygen <=> 1-Pyrroline-4-hydroxy-2-carboxylate + Hydrogen peroxide (R04221, EC 1.4.3.3). Catalysed by D-amino-acid oxidase: F0M17_09555.
  CDP-diacylglycerol <=> Phosphatidylglycerophosphate. CDP-diacylglycerol + sn-Glycerol 3-phosphate <=> CMP + Phosphatidylglycerophosphate (R01801, EC 2.7.8.5). Catalysed by CDP-diacylglycerol---glycerol-3-phosphate 3-phosphatidyltransferase: pgsA (F0M17_05475).
  CDP-diacylglycerol + Phosphatidylglycerol <=> Cardiolipin. Phosphatidylglycerol + CDP-diacylglycerol <=> Cardiolipin + CMP (R02030, EC 2.7.8.41). Catalysed by cardiolipin synthase (CMP-forming): F0M17_11050.
  Cardiolipin <=> Phosphatidylglycerol. 2 Phosphatidylglycerol <=> Cardiolipin + Glycerol (R07390, EC 2.7.8.-). Catalysed by cardiolipin synthase A/B: cls (F0M17_12490).
  D-Glucose 6-phosphate <=> D-Glucose. ATP + D-Glucose <=> ADP + D-Glucose 6-phosphate (R00299, EC 2.7.1.2). Catalysed by glucokinase: F0M17_08070.
  D-Glucose 6-phosphate <=> D-Fructose 6-phosphate (R00771, EC 5.3.1.9). Catalysed by glucose-6-phosphate isomerase: F0M17_09535.
  D-Glucose 6-phosphate <=> 1D-myo-Inositol 3-phosphate (R07324, EC 5.5.1.4). Catalysed by myo-inositol-1-phosphate synthase: F0M17_16940.
  D-Ornithine <=> 5-Amino-2-oxopentanoic acid. D-Ornithine + H2O + Oxygen <=> 5-Amino-2-oxopentanoic acid + Ammonia + Hydrogen peroxide (R02457, EC 1.4.3.3). Catalysed by D-amino-acid oxidase: F0M17_09555.
  D-Ornithine <=> D-Arginine. D-Arginine + H2O <=> D-Ornithine + Urea (R02458, EC 3.5.3.10). Catalysed by guanidinobutyrase / D-arginase: speB (F0M17_03055).
  Glutathione <=> Cys-Gly. Glutathione + H2O <=> Cys-Gly + L-Glutamate (R00494, EC 3.4.19.13). Catalysed by gamma-glutamyltranspeptidase / glutathione hydrolase: ggt (F0M17_01295).
  Cys-Gly <=> Glycine + L-Cysteine. Cys-Gly + H2O <=> L-Cysteine + Glycine (R00899, EC 3.4.11.1, 3.4.11.2). Catalysed by leucyl aminopeptidase: F0M17_10255; aminopeptidase N: pepN (F0M17_08035), pepN (F0M17_09370).
  Glutathione <=> (5-L-Glutamyl)-L-amino acid. Glutathione + L-Amino acid <=> Cys-Gly + (5-L-Glutamyl)-L-amino acid (R01262, EC 2.3.2.2). Catalysed by gamma-glutamyltranspeptidase / glutathione hydrolase: ggt.
  R-S-Glutathione <=> R-S-Cysteinylglycine. R-S-Glutathione + H2O <=> R-S-Cysteinylglycine + L-Glutamate (R03916, EC 2.3.2.2). Catalysed by gamma-glutamyltranspeptidase / glutathione hydrolase: ggt.
  R-S-Cysteinylglycine <=> S-Substituted L-cysteine. R-S-Cysteinylglycine + H2O <=> S-Substituted L-cysteine + Glycine (R04951, EC 3.4.11.1, 3.4.11.2). Catalysed by leucyl aminopeptidase: F0M17_10255; aminopeptidase N: pepN.
  Nitroalkane <=> Nitrite. Ethylnitronate + Oxygen + Reduced FMN <=> Acetaldehyde + Nitrite + FMN + H2O (R00025, EC 1.13.12.16). Catalysed by nitronate monooxygenase: F0M17_00430.
  Peptide <=> L-Proline. Peptide + H2O <=> L-Proline + Peptide (R00135, EC 3.4.11.5). Catalysed by proline iminopeptidase: F0M17_08135.
  ITP <=> IMP. ITP + H2O <=> IMP + Diphosphate (R00720, EC 3.6.1.66). Catalysed by XTP/dITP diphosphohydrolase: rdgB.
  ITP <=> IDP. ATP + IDP <=> ADP + ITP (R00722, EC 2.7.4.6). Catalysed by nucleoside-diphosphate kinase: F0M17_09190.
  Ethanol <=> Acetaldehyde. Ethanol + NADP+ <=> Acetaldehyde + NADPH + H+ (R00746, EC 1.1.1.2). Catalysed by alcohol dehydrogenase (NADP+): F0M17_05240.
  Ethanol <=> Acetaldehyde. Ethanol + NAD+ <=> Acetaldehyde + NADH + H+ (R00754, EC 1.1.1.1). Catalysed by alcohol dehydrogenase, propanol-preferring: adhP.
  Mannitol <=> D-Fructose. Mannitol + NAD+ <=> D-Fructose + NADH + H+ (R00868, EC 1.1.1.67). Catalysed by mannitol 2-dehydrogenase: F0M17_14695.
  Dolichyl phosphate D-mannose <=> GDP-mannose + Dolichyl phosphate. GDP-mannose + Dolichyl phosphate <=> GDP + Dolichyl phosphate D-mannose (R01009, EC 2.4.1.83). Catalysed by dolichol-phosphate mannosyltransferase: F0M17_08290.
  D-Ribose <=> D-Ribose 5-phosphate. ATP + D-Ribose <=> ADP + D-Ribose 5-phosphate (R01051, EC 2.7.1.15). Catalysed by ribokinase: F0M17_13540.
  ADP-ribose <=> D-Ribose 5-phosphate. ADP-ribose + H2O <=> AMP + D-Ribose 5-phosphate (R01054, EC 3.6.1.13, 3.6.1.-). Catalysed by ADP-ribose diphosphatase: F0M17_04070.
  O-Acetyl-L-homoserine <=> L-Homocysteine. O-Acetyl-L-homoserine + Hydrogen sulfide <=> L-Homocysteine + Acetate (R01287, EC 2.5.1.49). Catalysed by O-acetylhomoserine (thiol)-lyase: F0M17_01230, F0M17_03595, F0M17_04525.
  5-Methylcytosine <=> Thymine. 5-Methylcytosine + H2O <=> Thymine + Ammonia (R01411, EC 3.5.4.1). Catalysed by cytosine/creatinine deaminase: F0M17_13390.
  D-Xylose <=> D-Xylulose (R01432, EC 5.3.1.5). Catalysed by xylose isomerase: xylA.
  Deoxycytidine <=> dCMP. dCMP + H2O <=> Deoxycytidine + Orthophosphate (R01664, EC 3.1.3.5). Catalysed by 5'-nucleotidase: F0M17_01365; 5'-nucleotidase: F0M17_01060.
  (R)-S-Lactoylglutathione <=> (R)-Lactate. (R)-S-Lactoylglutathione + H2O <=> Glutathione + (R)-Lactate (R01736, EC 3.1.2.6). Catalysed by hydroxyacylglutathione hydrolase: F0M17_00720.
  O-Acetyl-L-homoserine <=> L-Homoserine. Acetyl-CoA + L-Homoserine <=> CoA + O-Acetyl-L-homoserine (R01776, EC 2.3.1.31). Catalysed by homoserine O-acetyltransferase/O-succinyltransferase: F0M17_04530.
  Quinate <=> 3-Dehydroquinate. Quinate + NAD+ <=> 3-Dehydroquinate + NADH + H+ (R01872, EC 1.1.1.24). Catalysed by quinate/shikimate dehydrogenase (NAD+): F0M17_13980.
  O-Acetyl-L-homoserine <=> L-Homocysteine. O-Acetyl-L-homoserine + Thiosulfate + Thioredoxin + H+ <=> L-Homocysteine + Sulfite + Thioredoxin disulfide + Acetate (R02026). Catalysed by cystathionine gamma-synthase: F0M17_02695, F0M17_03600, F0M17_11820; O-acetylhomoserine (thiol)-lyase: F0M17_01230, F0M17_03595, F0M17_04525.
  Imidazole-4-acetaldehyde <=> Imidazole-4-acetate. Imidazole-4-acetaldehyde + NAD+ + H2O <=> Imidazole-4-acetate + NADH + H+ (R04065, EC 1.2.1.3). Catalysed by aldehyde dehydrogenase (NAD+): F0M17_00265, F0M17_15610.
  Nicotinamide-beta-riboside <=> Nicotinamide. Nicotinamide-beta-riboside + Orthophosphate <=> Nicotinamide + alpha-D-Ribose 1-phosphate (R02294, EC 2.4.2.1). Catalysed by purine-nucleoside phosphorylase: F0M17_04180.
  Nicotinamide-beta-riboside <=> Nicotinamide D-ribonucleotide. Nicotinamide D-ribonucleotide + H2O <=> Nicotinamide-beta-riboside + Orthophosphate (R02323, EC 3.1.3.5). Catalysed by 5'-nucleotidase: F0M17_01365; 5'-nucleotidase: F0M17_01060.
  Nicotinamide D-ribonucleotide <=> NAD+. NAD+ + H2O <=> AMP + Nicotinamide D-ribonucleotide (R00103, EC 3.6.1.22). Catalysed by NAD+ diphosphatase: nudC.
  Nicotinamide D-ribonucleotide <=> NAD+. ATP + Nicotinamide D-ribonucleotide <=> Diphosphate + NAD+ (R00137, EC 2.7.7.18). Catalysed by nicotinate-nucleotide adenylyltransferase: F0M17_09130.
  Nicotinamide D-ribonucleotide <=> Nicotinate D-ribonucleotide. Nicotinamide D-ribonucleotide + H2O <=> Nicotinate D-ribonucleotide + Ammonia (R02322, EC 3.5.1.42). Catalysed by nicotinamide-nucleotide amidase: F0M17_05480.
  Deoxycytidine <=> Deoxyuridine. Deoxycytidine + H2O <=> Deoxyuridine + Ammonia (R02485, EC 3.5.4.5). Catalysed by cytidine deaminase: F0M17_03775, F0M17_05850.
  Deoxyuridine <=> dUMP. ATP + Deoxyuridine <=> ADP + dUMP (R02099, EC 2.7.1.21). Catalysed by thymidine kinase: F0M17_01125.
  Deoxyuridine <=> dUMP. dUMP + H2O <=> Deoxyuridine + Orthophosphate (R02102, EC 3.1.3.5). Catalysed by 5'-nucleotidase: F0M17_01365; 5'-nucleotidase: F0M17_01060.
  Deoxyuridine <=> Uracil. Deoxyuridine + Orthophosphate <=> Uracil + 2-Deoxy-D-ribose 1-phosphate (R02484, EC 2.4.2.4, 2.4.2.1). Catalysed by thymidine phosphorylase: F0M17_03780; purine-nucleoside phosphorylase: F0M17_04180.
  beta-D-Fructose 6-phosphate <=> alpha-D-Glucose 6-phosphate. alpha-D-Glucose 6-phosphate <=> beta-D-Fructose 6-phosphate (R02740, EC 5.3.1.9). Catalysed by glucose-6-phosphate isomerase: F0M17_09535.
  2-Deoxy-D-ribose 5-phosphate <=> D-Glyceraldehyde 3-phosphate. 2-Deoxy-D-ribose 5-phosphate <=> D-Glyceraldehyde 3-phosphate + Acetaldehyde (R01066, EC 4.1.2.4). Catalysed by deoxyribose-phosphate aldolase: deoC (F0M17_04170).
  2-Deoxy-D-ribose 5-phosphate <=> Deoxyribose. 2-Deoxy-D-ribose 5-phosphate + ADP <=> Deoxyribose + ATP (R02750, EC 2.7.1.15). Catalysed by ribokinase: F0M17_13540.
  3-Oxoacyl-[acyl-carrier protein] <=> (3R)-3-Hydroxyacyl-[acyl-carrier protein]. (3R)-3-Hydroxyacyl-[acyl-carrier protein] + NADP+ <=> 3-Oxoacyl-[acyl-carrier protein] + NADPH + H+ (R02767, EC 1.1.1.100). Catalysed by 3-oxoacyl-[acyl-carrier protein] reductase: F0M17_07985, F0M17_08120.
  UDP-N-acetylmuramoyl-L-alanine <=> UDP-N-acetylmuramoyl-L-alanyl-D-glutamate. ATP + UDP-N-acetylmuramoyl-L-alanine + D-Glutamate <=> ADP + Orthophosphate + UDP-N-acetylmuramoyl-L-alanyl-D-glutamate (R02783, EC 6.3.2.9). Catalysed by UDP-N-acetylmuramoylalanine--D-glutamate ligase: F0M17_10415.
  UDP-N-acetylmuramoyl-L-alanyl-gamma-D-glutamyl-L-lysine <=> UDPMurNAc(oyl-L-Ala-D-gamma-Glu-L-Lys-D-Ala-D-Ala). ATP + UDP-N-acetylmuramoyl-L-alanyl-gamma-D-glutamyl-L-lysine + D-Alanyl-D-alanine <=> ADP + Orthophosphate + UDPMurNAc(oyl-L-Ala-D-gamma-Glu-L-Lys-D-Ala-D-Ala) (R04573, EC 6.3.2.10). Catalysed by UDP-N-acetylmuramoyl-tripeptide--D-alanyl-D-alanine ligase: F0M17_10425.
  UDPMurNAc(oyl-L-Ala-D-gamma-Glu-L-Lys-D-Ala-D-Ala) <=> MurAc(oyl-L-Ala-D-gamma-Glu-L-Lys-D-Ala-D-Ala)-diphospho-undecaprenol. UDPMurNAc(oyl-L-Ala-D-gamma-Glu-L-Lys-D-Ala-D-Ala) + di-trans,poly-cis-Undecaprenyl phosphate <=> UMP + MurAc(oyl-L-Ala-D-gamma-Glu-L-Lys-D-Ala-D-Ala)-diphospho-undecaprenol (R05629, EC 2.7.8.13). Catalysed by phospho-N-acetylmuramoyl-pentapeptide-transferase: F0M17_10420.
  MurAc(oyl-L-Ala-D-gamma-Glu-L-Lys-D-Ala-D-Ala)-diphospho-undecaprenol <=> Undecaprenyl-diphospho-N-acetylmuramoyl-(N-acetylglucosamine)-L-alanyl-gamma-D-glutamyl-L-lysyl-D-alanyl-D-alanine. MurAc(oyl-L-Ala-D-gamma-Glu-L-Lys-D-Ala-D-Ala)-diphospho-undecaprenol + UDP-N-acetyl-alpha-D-glucosamine <=> Undecaprenyl-diphospho-N-acetylmuramoyl-(N-acetylglucosamine)-L-alanyl-gamma-D-glutamyl-L-lysyl-D-alanyl-D-alanine + UDP (R05662, EC 2.4.1.227). Catalysed by UDP-N-acetylglucosamine--N-acetylmuramyl-(pentapeptide) pyrophosphoryl-undecaprenol N-acetylglucosamine transferase: murG.
  XTP <=> Xanthosine 5'-phosphate. XTP + H2O <=> Xanthosine 5'-phosphate + Diphosphate (R02720, EC 3.6.1.66). Catalysed by XTP/dITP diphosphohydrolase: rdgB.
  Pantetheine <=> Pantetheine 4'-phosphate. ATP + Pantetheine <=> ADP + Pantetheine 4'-phosphate (R02971, EC 2.7.1.33). Catalysed by type I pantothenate kinase: F0M17_11360.
  UDP-N-acetylmuramoyl-L-alanine <=> UDP-N-acetylmuramate. ATP + UDP-N-acetylmuramate + L-Alanine <=> ADP + Orthophosphate + UDP-N-acetylmuramoyl-L-alanine (R03193, EC 6.3.2.8). Catalysed by UDP-N-acetylmuramate--alanine ligase: F0M17_10400.
  O-Acetyl-L-homoserine <=> L-Cystathionine. O-Acetyl-L-homoserine + L-Cysteine <=> L-Cystathionine + Acetate (R03217, EC 2.5.1.48). Catalysed by cystathionine gamma-synthase: F0M17_02695, F0M17_03600, F0M17_11820.
  4-Trimethylammoniobutanal <=> 4-Trimethylammoniobutanoate. 4-Trimethylammoniobutanal + NAD+ + H2O <=> 4-Trimethylammoniobutanoate + NADH + H+ (R03283, EC 1.2.1.3). Catalysed by aldehyde dehydrogenase (NAD+): F0M17_00265, F0M17_15610.
  2-Carboxy-2,5-dihydro-5-oxofuran-2-acetate <=> 3-Carboxy-cis,cis-muconate (R03307, EC 5.5.1.2). Catalysed by 3-carboxy-cis,cis-muconate cycloisomerase: F0M17_01890.
  3-Carboxy-cis,cis-muconate <=> 3,4-Dihydroxybenzoate. 3,4-Dihydroxybenzoate + Oxygen <=> 3-Carboxy-cis,cis-muconate (R01631, EC 1.13.11.3). Catalysed by protocatechuate 3,4-dioxygenase, alpha subunit: pcaG (F0M17_01895); protocatechuate 3,4-dioxygenase, beta subunit: pcaH (F0M17_01900).
  3-(2,3-Dihydroxyphenyl)propanoate <=> 2-Hydroxy-6-oxonona-2,4-diene-1,9-dioate. 3-(2,3-Dihydroxyphenyl)propanoate + Oxygen <=> 2-Hydroxy-6-oxonona-2,4-diene-1,9-dioate (R04376, EC 1.13.11.16). Catalysed by 2,3-dihydroxyphenylpropionate 1,2-dioxygenase: F0M17_15925.
  2-Carboxy-2,5-dihydro-5-oxofuran-2-acetate <=> 2-Oxo-2,3-dihydrofuran-5-acetate. 2-Carboxy-2,5-dihydro-5-oxofuran-2-acetate <=> 2-Oxo-2,3-dihydrofuran-5-acetate + CO2 (R03470, EC 4.1.1.44). Catalysed by 4-carboxymuconolactone decarboxylase: pcaC (F0M17_01880).
  Carbamate <=> Carbamoyl phosphate. ATP + Carbamate <=> ADP + Carbamoyl phosphate (R01395, EC 6.3.5.5). Catalysed by carbamoyl-phosphate synthase large subunit: carB; carbamoyl-phosphate synthase small subunit: carA.
  D-Allose 6-phosphate <=> D-Allulose 6-phosphate (R09030, EC 5.3.1.6). Catalysed by ribose 5-phosphate isomerase B: F0M17_09365.
  L-Selenocysteine <=> L-Alanine + Hydrogen selenide. L-Selenocysteine + Reduced acceptor <=> Hydrogen selenide + L-Alanine + Acceptor (R03599, EC 4.4.1.16). Catalysed by cysteine desulfurase / selenocysteine lyase: sufS (F0M17_04135).
  Aminoacetone <=> Methylglyoxal. Aminoacetone + H2O + Oxygen <=> Methylglyoxal + Ammonia + Hydrogen peroxide (R02529, EC 1.4.3.21). Catalysed by primary-amine oxidase: F0M17_12785.
  Phylloquinone <=> Phylloquinol. Phylloquinone + NADH + H+ <=> Phylloquinol + NAD+ (R03816, EC 1.6.5.2). Catalysed by NAD(P)H dehydrogenase (quinone): F0M17_01300, F0M17_15970.
  Glutaminyl-tRNA <=> L-Glutamyl-tRNA(Gln). Glutaminyl-tRNA + L-Glutamate + Orthophosphate + ADP <=> L-Glutamyl-tRNA(Gln) + L-Glutamine + ATP + H2O (R03905, EC 6.3.5.7). Catalysed by aspartyl-tRNA(Asn)/glutamyl-tRNA(Gln) amidotransferase subunit A: gatA (F0M17_04395); aspartyl-tRNA(Asn)/glutamyl-tRNA(Gln) amidotransferase subunit B: gatB (F0M17_04400); aspartyl-tRNA(Asn)/glutamyl-tRNA(Gln) amidotransferase subunit C: gatC (F0M17_04390).
  2-Methylbut-2-enoyl-CoA <=> (S)-2-Methylbutanoyl-CoA. (S)-2-Methylbutanoyl-CoA + Acceptor <=> 2-Methylbut-2-enoyl-CoA + Reduced acceptor (R03172, EC 1.3.8.5). Catalysed by short-chain 2-methylacyl-CoA dehydrogenase: F0M17_04920.
  GM3 <=> Lactosylceramide. Lactosylceramide + N-Acetylneuraminate <=> GM3 + H2O (R03491, EC 3.2.1.18). Catalysed by sialidase-1: F0M17_08080.
  3-(3-Hydroxyphenyl)propanoic acid <=> 3-(2,3-Dihydroxyphenyl)propanoate. 3-(3-Hydroxyphenyl)propanoic acid + Oxygen + NADH + H+ <=> 3-(2,3-Dihydroxyphenyl)propanoate + H2O + NAD+ (R06786, EC 1.14.13.127). Catalysed by 3-(3-hydroxy-phenyl)propionate hydroxylase: F0M17_15900, F0M17_15960.
  Phenylpropanoate <=> cis-3-(Carboxy-ethyl)-3,5-cyclo-hexadiene-1,2-diol. Phenylpropanoate + Oxygen + NADH + H+ <=> cis-3-(Carboxy-ethyl)-3,5-cyclo-hexadiene-1,2-diol + NAD+ (R06782, EC 1.14.12.19). Catalysed by 3-phenylpropionate/trans-cinnamate dioxygenase ferredoxin reductase component: F0M17_13320, F0M17_13695, F0M17_15620; 3-phenylpropionate/trans-cinnamate dioxygenase ferredoxin component: F0M17_13700.
  5-Hydroxyindoleacetaldehyde <=> 5-Hydroxyindoleacetate. 5-Hydroxyindoleacetaldehyde + NAD+ + H2O <=> 5-Hydroxyindoleacetate + H+ + NADH (R04903, EC 1.2.1.3). Catalysed by aldehyde dehydrogenase (NAD+): F0M17_00265, F0M17_15610.
  L-Selenocysteine <=> L-Selenocystathionine. O-Phosphorylhomoserine + L-Selenocysteine <=> L-Selenocystathionine + Orthophosphate (R04944, EC 2.5.1.48). Catalysed by cystathionine gamma-synthase: F0M17_02695, F0M17_03600, F0M17_11820.
  Selenohomocysteine <=> L-Selenomethionine. Selenohomocysteine + 5-Methyltetrahydropteroyltri-L-glutamate <=> L-Selenomethionine + Tetrahydropteroyltri-L-glutamate (R09365, EC 2.1.1.14). Catalysed by 5-methyltetrahydropteroyltriglutamate--homocysteine methyltransferase: F0M17_03580.
  L-Selenomethionine <=> Selenomethionyl-tRNA(Met). ATP + L-Selenomethionine + tRNA(Met) <=> AMP + Diphosphate + Selenomethionyl-tRNA(Met) (R04773, EC 6.1.1.10). Catalysed by methionyl-tRNA synthetase: F0M17_07200.
  L-Selenocysteine <=> L-Selenocystathionine. O-Succinyl-L-homoserine + L-Selenocysteine <=> L-Selenocystathionine + Succinate (R04946, EC 2.5.1.48). Catalysed by cystathionine gamma-synthase: F0M17_02695, F0M17_03600, F0M17_11820.
  trans-3-Chloroacrylic acid <=> trans-3-Chloroallyl aldehyde. trans-3-Chloroallyl aldehyde + H2O <=> trans-3-Chloroacrylic acid + 2 H+ (R05237, EC 1.2.1.3). Catalysed by aldehyde dehydrogenase (NAD+): F0M17_00265, F0M17_15610.
  trans-3-Chloroallyl aldehyde <=> trans-3-Chloro-2-propene-1-ol. trans-3-Chloro-2-propene-1-ol + NAD+ <=> trans-3-Chloroallyl aldehyde + NADH + H+ (R05233, EC 1.1.1.1). Catalysed by alcohol dehydrogenase, propanol-preferring: adhP.
  cis-3-Chloroacrylic acid <=> cis-3-Chloroallyl aldehyde. cis-3-Chloroallyl aldehyde + H2O <=> cis-3-Chloroacrylic acid + 2 H+ (R05238, EC 1.2.1.3). Catalysed by aldehyde dehydrogenase (NAD+): F0M17_00265, F0M17_15610.
  cis-3-Chloroallyl aldehyde <=> cis-3-Chloro-2-propene-1-ol. cis-3-Chloro-2-propene-1-ol + NAD+ <=> cis-3-Chloroallyl aldehyde + NADH + H+ (R05234, EC 1.1.1.1). Catalysed by alcohol dehydrogenase, propanol-preferring: adhP.
  Chloroacetic acid <=> Chloroacetaldehyde. Chloroacetaldehyde + NAD+ + H2O <=> Chloroacetic acid + NADH + H+ (R05286, EC 1.2.1.3). Catalysed by aldehyde dehydrogenase (NAD+): F0M17_00265, F0M17_15610.
  cis-2-Chloro-4-carboxymethylenebut-2-en-1,4-olide <=> 2-Chloromaleylacetate. cis-2-Chloro-4-carboxymethylenebut-2-en-1,4-olide + H2O <=> 2-Chloromaleylacetate (R05511, EC 3.1.1.45). Catalysed by carboxymethylenebutenolidase: F0M17_00180.
  4-Chlorocatechol <=> 5-Chloro-2-hydroxymuconic semialdehyde. 4-Chlorocatechol + Oxygen <=> 5-Chloro-2-hydroxymuconic semialdehyde (R05406, EC 1.13.11.2). Catalysed by catechol 2,3-dioxygenase: F0M17_07570.
  D-Galactarate <=> 5-Dehydro-4-deoxy-D-glucarate. D-Galactarate <=> 5-Dehydro-4-deoxy-D-glucarate + H2O (R05608, EC 4.2.1.42). Catalysed by L-talarate/galactarate dehydratase: F0M17_13710.
  L-Allothreonine <=> Glycine. L-Allothreonine <=> Glycine + Acetaldehyde (R06171, EC 4.1.2.48). Catalysed by threonine aldolase: F0M17_10035.
  4'-Hydroxyacetophenone <=> 4-Hydroxyphenyl acetate. 4'-Hydroxyacetophenone + NADPH + H+ + Oxygen <=> 4-Hydroxyphenyl acetate + NADP+ + H2O (R06892, EC 1.14.13.84). Catalysed by 4-hydroxyacetophenone monooxygenase: F0M17_15875, F0M17_15940.
  (R)-Lipoate <=> Lipoyl-AMP. ATP + (R)-Lipoate <=> Diphosphate + Lipoyl-AMP (R07770, EC 6.3.1.20). Catalysed by lipoate---protein ligase: F0M17_08030.
  2-Fluorobenzoate <=> 2-Fluorocyclohexadiene-cis,cis-1,2-diol-1-carboxylate. 2-Fluorobenzoate + NADH + H+ + Oxygen <=> 2-Fluorocyclohexadiene-cis,cis-1,2-diol-1-carboxylate + NAD+ (R08100, EC 1.14.12.10). Catalysed by benzoate/toluate 1,2-dioxygenase subunit alpha: benA; benzoate/toluate 1,2-dioxygenase subunit beta: benB; benzoate/toluate 1,2-dioxygenase reductase component: F0M17_16125.
  3-Fluorobenzoate <=> 5-Fluorocyclohexadiene-cis,cis-1,2-diol-1-carboxylate. 3-Fluorobenzoate + NADH + H+ + Oxygen <=> 5-Fluorocyclohexadiene-cis,cis-1,2-diol-1-carboxylate + NAD+ (R08109, EC 1.14.12.10). Catalysed by benzoate/toluate 1,2-dioxygenase subunit alpha: benA; benzoate/toluate 1,2-dioxygenase subunit beta: benB; benzoate/toluate 1,2-dioxygenase reductase component: F0M17_16125.
  5-Fluorocyclohexadiene-cis,cis-1,2-diol-1-carboxylate <=> 4-Fluorocatechol. 5-Fluorocyclohexadiene-cis,cis-1,2-diol-1-carboxylate + NAD+ <=> 4-Fluorocatechol + NADH + CO2 + H+ (R08112, EC 1.3.1.25). Catalysed by dihydroxycyclohexadiene carboxylate dehydrogenase: F0M17_16120.
  4-Fluorocatechol <=> 3-Fluoro-cis,cis-muconate. 4-Fluorocatechol + Oxygen <=> 3-Fluoro-cis,cis-muconate (R08115, EC 1.13.11.1). Catalysed by catechol 1,2-dioxygenase: catA.
  4-Fluoromuconolactone <=> 2-Maleylacetate. 4-Fluoromuconolactone + H2O <=> 2-Maleylacetate + Hydrofluoric acid (R08121, EC 3.1.1.45). Catalysed by carboxymethylenebutenolidase: F0M17_00180.
  4-Fluorobenzoate <=> 4-Fluorocyclohexadiene-cis,cis-1,2-diol-1-carboxylate. 4-Fluorobenzoate + NADH + H+ + Oxygen <=> 4-Fluorocyclohexadiene-cis,cis-1,2-diol-1-carboxylate + NAD+ (R08110, EC 1.14.12.10). Catalysed by benzoate/toluate 1,2-dioxygenase subunit alpha: benA; benzoate/toluate 1,2-dioxygenase subunit beta: benB; benzoate/toluate 1,2-dioxygenase reductase component: F0M17_16125.
  4-Fluorocyclohexadiene-cis,cis-1,2-diol-1-carboxylate <=> 4-Fluorocatechol. 4-Fluorocyclohexadiene-cis,cis-1,2-diol-1-carboxylate + NAD+ <=> 4-Fluorocatechol + NADH + CO2 + H+ (R08113, EC 1.3.1.25). Catalysed by dihydroxycyclohexadiene carboxylate dehydrogenase: F0M17_16120.
  Linamarin <=> Acetone cyanohydrin. Linamarin + H2O <=> Acetone cyanohydrin + beta-D-Glucose (R10040, EC 3.2.1.21). Catalysed by beta-glucosidase: F0M17_02555.
  (S)-2-Aminobutanoate <=> 2-Oxobutanoate. (S)-2-Aminobutanoate + 2-Oxoglutarate <=> 2-Oxobutanoate + L-Glutamate (R10991, EC 2.6.1.42). Catalysed by branched-chain amino acid aminotransferase: F0M17_07220.
  (R)-Lipoate <=> Enzyme N6-(lipoyl)lysine. ATP + (R)-Lipoate + [Lipoyl-carrier protein]-L-lysine <=> Protein N6-(lipoyl)lysine + AMP + Diphosphate (R11143, EC 6.3.1.20). Catalysed by lipoate---protein ligase: F0M17_08030.
  (R)-Lipoate <=> Lipoylprotein. ATP + (R)-Lipoate + Glycine cleavage system H <=> Lipoylprotein + AMP + Diphosphate (R12433, EC 6.3.1.20). Catalysed by lipoate---protein ligase: F0M17_08030.
  Dihydrolipoate <=> Dihydrolipoyl-AMP. ATP + Dihydrolipoate <=> Dihydrolipoyl-AMP + Diphosphate (R12434). Catalysed by lipoate---protein ligase: F0M17_08030.
  Daidzin <=> Daidzein. Daidzin + H2O <=> Daidzein + beta-D-Glucose (R13051, EC 3.2.1.21). Catalysed by beta-glucosidase: F0M17_02555.
  2-Aminoethylphosphonate <=> Phosphonoacetaldehyde. 2-Aminoethylphosphonate + Oxygen + H2O <=> Phosphonoacetaldehyde + Ammonia + Hydrogen peroxide (R13389, EC 1.5.3.27). Catalysed by 2-(methylaminoethyl)phosphonate oxidase: F0M17_05105.
  Acyl-[acyl-carrier protein] + Malonyl-[acyl-carrier protein] <=> 3-Oxoacyl-[acyl-carrier protein] + CO2 + Acyl-carrier protein (R02768, EC 2.3.1.179). Catalysed by 3-oxoacyl-[acyl-carrier-protein] synthase II: fabF.

[Other genes on the map]
  atpB (F0M17_06290): F0F1 ATP synthase subunit A [K02108]
  F0M17_06300: F0F1 ATP synthase subunit B [K02109]
  F0M17_06295: F0F1 ATP synthase subunit C [K02110]
  F0M17_06310: F0F1 ATP synthase subunit alpha [K02111; EC 7.1.2.2, 7.2.2.1]
  atpD (F0M17_06320): F0F1 ATP synthase subunit beta [K02112; EC 7.1.2.2, 7.2.2.1]
  F0M17_06305: F0F1 ATP synthase subunit delta [K02113]
  F0M17_06325: F0F1 ATP synthase subunit epsilon [K02114]
  F0M17_06315: F0F1 ATP synthase subunit gamma [K02115]
  ctaD (F0M17_08400): cytochrome c oxidase subunit I [K02274; EC 7.1.1.9]
  coxB (F0M17_08405): cytochrome c oxidase subunit II [K02275; EC 7.1.1.9]
  F0M17_08370: heme-copper oxidase subunit III [K02276; EC 7.1.1.9]
  nagB (F0M17_04360): glucosamine-6-phosphate deaminase [K02564; EC 3.5.99.6]
  F0M17_10435: penicillin-binding protein 2 [K03587; EC 3.4.16.4]
  F0M17_01970: aromatic ring-hydroxylating dioxygenase subunit alpha [K03862; EC 1.14.13.82]
  F0M17_01975: oxidoreductase [K03863]
  F0M17_03830: NAD(P)/FAD-dependent oxidoreductase [K03885; EC 1.6.5.9]
  F0M17_08375: c-type cytochrome [K03889; EC 7.1.1.8]
  F0M17_08380: Rieske 2Fe-2S domain-containing protein [K03890; EC 7.1.1.8]
  F0M17_08385: ubiquinol-cytochrome c reductase cytochrome b subunit [K03891; EC 7.1.1.8]
  F0M17_00125: penicillin-binding protein 2 [K05364]
  dacB (F0M17_00365): D-alanyl-D-alanine carboxypeptidase/D-alanyl-D-alanine-endopeptidase [K07259; EC 3.4.16.4, 3.4.21.-]
  F0M17_06710: SH3 domain-containing protein [K07260; EC 3.4.17.14]
  F0M17_12555: M15 family metallopeptidase [K07260; EC 3.4.17.14]
  F0M17_08395: cytochrome c oxidase subunit 4 [K27109; EC 7.1.1.9]

[Modules complete in this genome]
  Lysine biosynthesis, DAP dehydrogenase pathway, aspartate => lysine (M00526)
  Valine/isoleucine biosynthesis, pyruvate => valine / 2-oxobutanoate => isoleucine (M00019)
  Serine biosynthesis, glycerate-3P => serine (M00020)
  Cysteine biosynthesis, serine => cysteine (M00021)
  Shikimate pathway, phosphoenolpyruvate + erythrose-4P => chorismate (M00022)
  C10-C20 isoprenoid biosynthesis, bacteria (M00364)
  C10-C20 isoprenoid biosynthesis, archaea (M00365)
  Histidine biosynthesis, PRPP => histidine (M00026)
  Ornithine biosynthesis, glutamate => ornithine (M00028)
  De novo purine biosynthesis, PRPP + glutamine => IMP (M00048)
  Adenine ribonucleotide biosynthesis, IMP => ADP,ATP (M00049)
  Guanine ribonucleotide biosynthesis, IMP => GDP,GTP (M00050)
  Pyrimidine ribonucleotide biosynthesis, UMP => UDP/UTP,CDP/CTP (M00052)
  Deoxyribonucleotide biosynthesis, ADP/GDP/CDP/UDP => dATP/dGTP/dCTP/dUTP (M00053)
  beta-Oxidation, acyl-CoA synthesis (M00086)
  C1-unit interconversion, prokaryotes (M00140)
  Formaldehyde assimilation, ribulose monophosphate pathway (M00345)
  Histidine degradation, histidine => N-formiminoglutamate => glutamate (M00045)
  Succinate dehydrogenase, prokaryotes (M00149)
  Citrate cycle, first carbon oxidation, oxaloacetate => 2-oxoglutarate (M00010)
  Citrate cycle, second carbon oxidation, 2-oxoglutarate => oxaloacetate (M00011)
  Glycolysis, core module involving three-carbon compounds (M00002)
  Gluconeogenesis, oxaloacetate => fructose-6P (M00003)
  Pentose phosphate pathway (Pentose phosphate cycle) (M00004)
  PRPP biosynthesis, ribose-5P => PRPP (M00005)
  Pentose phosphate pathway, oxidative phase, glucose-6P => ribulose-5P (M00006)
  Glycolysis (Embden-Meyerhof pathway), glucose => pyruvate (M00001)
  NAD biosynthesis, aspartate => quinolinate => NAD (M00115)
  Pantothenate biosynthesis, valine/L-aspartate => pantothenate (M00119)
  Pentose phosphate pathway, non-oxidative phase, fructose-6P => ribose-5P (M00007)
  Citrate cycle (TCA cycle, Krebs cycle) (M00009)
  Proline biosynthesis, glutamate => proline (M00015)
  Lysine biosynthesis, succinyl-DAP pathway, aspartate => lysine (M00016)
  Threonine biosynthesis, aspartate => homoserine => threonine (M00018)
  Coenzyme A biosynthesis, pantothenate => CoA (M00120)
  Biotin biosynthesis, pimeloyl-ACP/CoA => biotin (M00123)
  C5 isoprenoid biosynthesis, non-mevalonate pathway (M00096)
  Cytochrome bc1 complex respiratory unit (M00151)
  Cytochrome c oxidase, prokaryotes (M00155)
  UDP-Glc biosynthesis, Glc => UDP-Glc (M00549)
  Betaine biosynthesis, choline => betaine (M00555)
  Glycine cleavage system (M00621)
  Galactose degradation, Leloir pathway, galactose => alpha-D-glucose-1P (M00632)
  UDP-Gal biosynthesis, Gal => UDP-Gal (M00554)
  Dissimilatory nitrate reduction, nitrate => ammonia (M00530)
  Benzoate degradation, benzoate => catechol / methylbenzoate => methylcatechol (M00551)
  Isoleucine biosynthesis, threonine => 2-oxobutanoate => isoleucine (M00570)
  F-type ATPase, prokaryotes and chloroplasts (M00157)
  Leucine biosynthesis, 2-oxoisovalerate => 2-oxoisocaproate (M00432)
  Pyruvate oxidation, pyruvate => acetyl-CoA (M00307)
  Arginine biosynthesis, ornithine => arginine (M00844)
  Lipoic acid biosynthesis, plants and bacteria, octanoyl-ACP => dihydrolipoyl-E2/H (M00881)
  Pyrimidine deoxyribonucleotide biosynthesis, UDP => dTTP (M00938)
  Betaine degradation, bacteria, betaine => pyruvate (M00975)
  Staphylopine biosynthesis, L-histidine => staphylopine (M00949)
  Proline degradation, proline => glutamate (M00970)
  Guanine ribonucleotide degradation, GMP => Urate (M00959)
  UDP-GlcNAc biosynthesis, prokaryotes, Fru-6P => UDP-GlcNAc (M00909)
  Adenine ribonucleotide degradation, AMP => Urate (M00958)
  Pyridoxal phosphate biosynthesis, R5P + glyceraldehyde-3P + glutamine => pyridoxal-P (M00916)
  Thiamine salvage pathway, HMP/HET => TMP (M00899)
  UDP-MurNAc biosynthesis, Fru-6P => UDP-MurNAc (M00995)
  UDP-Galf biosynthesis, UDP-Glc => UDP-Galf (M01004)
  Methylcitrate cycle (M00982)
  GDP-Man biosynthesis, Fru-6P => GDP-Man (M01000)

[Related pathways]
  Glycolysis / Gluconeogenesis; Citrate cycle (TCA cycle); Pentose phosphate pathway; Pentose and glucuronate interconversions; Fructose and mannose metabolism; Galactose metabolism; Ascorbate and aldarate metabolism; Fatty acid biosynthesis; Fatty acid degradation; Ubiquinone and other terpenoid-quinone biosynthesis; Oxidative phosphorylation; Arginine biosynthesis; Purine metabolism; Pyrimidine metabolism; Alanine, aspartate and glutamate metabolism; Glycine, serine and threonine metabolism; Monobactam biosynthesis; Cysteine and methionine metabolism; Valine, leucine and isoleucine degradation; Valine, leucine and isoleucine biosynthesis; Lysine biosynthesis; Lysine degradation; Arginine and proline metabolism; Carbapenem biosynthesis; Histidine metabolism; Tyrosine metabolism; Phenylalanine metabolism; Chlorocyclohexane and chlorobenzene degradation; Benzoate degradation; Fluorobenzoate degradation; Tryptophan metabolism; Phenylalanine, tyrosine and tryptophan biosynthesis; Novobiocin biosynthesis; beta-Alanine metabolism; Taurine and hypotaurine metabolism; Selenocompound metabolism; Cyanoamino acid metabolism; D-Amino acid metabolism; Glutathione metabolism; Starch and sucrose metabolism; Other glycan degradation; Other types of O-glycan biosynthesis; Mannose type O-glycan biosynthesis; Amino sugar and nucleotide sugar metabolism; Streptomycin biosynthesis; O-Antigen nucleotide sugar biosynthesis; O-Antigen repeat unit biosynthesis; Exopolysaccharide biosynthesis; Peptidoglycan biosynthesis; Teichoic acid biosynthesis; Glycerolipid metabolism; Inositol phosphate metabolism; Glycerophospholipid metabolism; alpha-Linolenic acid metabolism; Sphingolipid metabolism; Pyruvate metabolism; Dioxin degradation; Xylene degradation; Toluene degradation; Chloroalkane and chloroalkene degradation; Naphthalene degradation; Aminobenzoate degradation; Glyoxylate and dicarboxylate metabolism; Nitrotoluene degradation; Propanoate metabolism; Styrene degradation; Butanoate metabolism; C5-Branched dibasic acid metabolism; One carbon pool by folate; Methane metabolism; Carbon fixation by Calvin cycle; Other carbon fixation pathways; Thiamine metabolism; Riboflavin metabolism; Vitamin B6 metabolism; Nicotinate and nicotinamide metabolism; Pantothenate and CoA biosynthesis; Biotin metabolism; Lipoic acid metabolism; Folate biosynthesis; Porphyrin metabolism; Terpenoid backbone biosynthesis; Carotenoid biosynthesis; Pinene, camphor and geraniol degradation; Nitrogen metabolism; Sulfur metabolism; Degradation of flavonoids; Steroid degradation; Biosynthesis of various antibiotics; Biosynthesis of various plant secondary metabolites; Biosynthesis of unsaturated fatty acids
